oleandomycin activation/inactivation in an organism or community that the file does not name
Subsystem of GCA_000024265.1 (dienerlab/2026_strain_course), a genome-scale metabolic model of an organism or community that the file does not name. It holds 3 reactions and 6 genes.

reaction | equation | compartment | EC | gene rule | PMID
rxn00062_c0: ATP phosphohydrolase (protein-secreting) | H2O + ATP => Phosphate + H+ + ADP | cytosol | 7.1.2.2 | CP001726_1_1042 | -
rxn05641_c0: xenobiotic-transporting ATPase | H2O [cytosol] + ATP [cytosol] + Puromycin [cytosol] => Phosphate [cytosol] + H+ [cytosol] + ADP [cytosol] + Puromycin [extracellular space] | several | 7.6.2.2 | CP001726_1_1265 or CP001726_1_1361 or CP001726_1_1483 or CP001726_1_2311 or CP001726_1_331 | -
rxn18865_c0: Clavulanate-exporting ATPase | H2O [cytosol] + ATP [cytosol] + Clavulanate [cytosol] => Phosphate [cytosol] + H+ [cytosol] + ADP [cytosol] + Clavulanate [extracellular space] | several | 7.6.2.2 | CP001726_1_1265 or CP001726_1_1361 or CP001726_1_1483 or CP001726_1_2311 or CP001726_1_331 | -

Genes: CP001726_1_1042, CP001726_1_1265, CP001726_1_1361, CP001726_1_1483, CP001726_1_2311, CP001726_1_331